Nicotinate and nicotinamide metabolism in Lachnoanaerobaculum saburreum DSM 3986
Subsystem of 887325.3 (emmamglass/ProbioticsAndWomensHealth), a genome-scale metabolic model of Lachnoanaerobaculum saburreum DSM 3986. It holds 16 reactions and 16 genes.
The model file names no subsystems; reactions are grouped by the subsystem or pathway that their identifiers have in BiGG, VMH, KEGG or MetaCyc, so a group may be only a fragment of its pathway.
Identifiers like cpor:BED41_02630 are KEGG genes, often of other species, which seem to stand in for this genome's matching genes.

reaction | equation | compartment | EC | gene rule | PMID
rxn12749_c: 2,5-Dihydroxypyridine:Oxygen 5,6-Oxidoreductase | O2 + 2,5-Dihydroxypyridine => N-Formyl maleamic acid + H+ | cytosol | 1.13.11.9 | cpor:BED41_02630 | -
rxn38696_c: Rxnbwi-19.X | ATP + NAD <=> NADP + ADP + H+ | cytosol | 2.7.1.23 | lua:D4A81_08195 | -
rxn38181_c: NAD diphosphatase | H2O + NAD => AMP + 2 H+ + Nicotinamide ribonucleotide | cytosol | 3.6.1.22, 3.6.1.9 | lua:D4A81_08400 or cbn:CbC4_2516 | -
rxn35311_c: Atp:Nicotinamide-Nucleotide Adenylyltransferase, Nucleus | Nicotinamide ribonucleotide + ATP <=> NAD + PPi | cytosol | 2.7.7.1, 2.7.7.18 | lua:D4A81_07075 or cpro:CPRO_05830 or mul:MUL_3692 | -
rxn30860_c: Nicotinamide ribonucleotide phosphohydrolase | H2O + Nicotinamide ribonucleotide <=> Phosphate + N-Ribosylnicotinamide | cytosol | 3.1.3.5 | bih:BIP78_1623 | -
rxn01646_c: N-Ribosylnicotinamide:orthophosphate ribosyltransferase | N-Ribosylnicotinamide + Phosphate <=> Nicotinamide + H+ + Ribose 1-phosphate | cytosol | 2.4.2.1 | lua:D4A81_07605 or olo:ADJ70_08330 | -
rxn38280_c: Nicotinamidase | H2O + Nicotinamide <=> NH3 + Niacin | cytosol | 3.5.1.19, 3.5.1.4 | lua:D4A81_00050 | -
rxn31946_c: Nicotinate Phosphoribosyltransferase | PPi + Nicotinate ribonucleotide <=> PRPP + Niacin | cytosol | 2.4.2.11 | aaxa:NCTC10138_01451 or lua:D4A81_08405 | -
rxn01647_c: Nicotinate D-ribonucleoside:orthophosphate ribosyltransferase | Nicotinate D-ribonucleoside + Phosphate <=> H+ + Niacin + Ribose 1-phosphate | cytosol | 2.4.2.1 | lua:D4A81_07605 or olo:ADJ70_08330 | -
rxn01669_c: Nicotinamide-D-ribonucleotide amidohydrolase | H2O + Nicotinamide ribonucleotide <=> NH3 + Nicotinate ribonucleotide | cytosol | 3.5.1.42 | lua:D4A81_05650 | -
rxn35310_c: Atp:Nicotinamide-Nucleotide Adenylyltransferase, Nucleus | ATP + Nicotinate ribonucleotide => PPi + Deamido-NAD | cytosol | 2.7.7.1, 2.7.7.18 | lua:D4A81_07075 or cpro:CPRO_05830 or mul:MUL_3692 | -
rxn33083_c: Nad(+) Synthase (Glutamine-Hydrolysing) | Deamido-NAD + H2O + ATP + L-Glutamine => NAD + PPi + AMP + L-Glutamate + 2 H+ | cytosol | 6.3.5.1 | lua:D4A81_08650 | -
rxn02154_c: Deamino-NAD+ nucleotidohydrolase | H2O + Deamido-NAD <=> AMP + 2 H+ + Nicotinate ribonucleotide | cytosol | 3.6.1.22, 3.6.1.9 | lua:D4A81_08400 or cbn:CbC4_2516 | -
rxn02400_c: Nicotinate D-ribonucleotide phosphohydrolase | H2O + Nicotinate ribonucleotide => Phosphate + Nicotinate D-ribonucleoside | cytosol | 3.1.3.5 | bih:BIP78_1623 | -
rxn05117_c: L-aspartate:NADP+ oxidoreductase (deaminating) | NADP + L-Aspartate <=> NADPH + H+ + Iminoaspartate | cytosol | 1.4.1.21 | - | -
rxn20661_c: Quinolinate Synthase | Iminoaspartate + Glycerone-phosphate => Quinolinate + 2 H2O + Phosphate + H+ | cytosol | 2.5.1.72 | saga:M5M_19155 | -

Genes: cpor:BED41_02630, aaxa:NCTC10138_01451, lua:D4A81_08405, lua:D4A81_07605, olo:ADJ70_08330, lua:D4A81_08650, lua:D4A81_07075, cpro:CPRO_05830, mul:MUL_3692, lua:D4A81_00050, lua:D4A81_08195, lua:D4A81_08400, cbn:CbC4_2516, saga:M5M_19155, bih:BIP78_1623, lua:D4A81_05650